One subsystem of AAA044N04 (celawson87/reverseEcology), a genome-scale metabolic model of an organism or community that the file does not name: 3 reactions and 3 genes.
The model file names no subsystems; reactions are grouped by the subsystem or pathway that their identifiers have in BiGG, VMH, KEGG or MetaCyc, so a group may be only a fragment of its pathway.

1. 1D-myo-Inositol 3-phosphate phosphahydrolase, EC 3.1.3.25
   H2O + Inositol 3-phosphate => Phosphate + H+ + L-Inositol  (cytosol)
   Genes: AAA044N04_CDS_2443

2. myo-Inositol:NAD+ 2-oxidoreductase, EC 1.1.1.18
   NAD + L-Inositol <=> NADH + H+ + 2-Inosose  (cytosol)
   Genes: AAA044N04_CDS_1689

3. dTDPglucose 4,6-hydro-lyase, EC 4.2.1.46
   dTDPglucose => H2O + dTDP-4-oxo-6-deoxy-D-glucose  (cytosol)
   Genes: AAA044N04_CDS_1988

Genes: AAA044N04_CDS_2443, AAA044N04_CDS_1689, AAA044N04_CDS_1988

Subsystem: Streptomycin biosynthesis